Pseudomonas_GM17_pacbio.gbk_genome_proteins_newids (pranjan77/syncom_tests): Cofactor and Prosthetic Group Metabolism
Organism: an organism or community that the file does not name
6 reactions.
The model file names no subsystems; reactions are grouped by the subsystem or pathway that their identifiers have in BiGG, VMH, KEGG or MetaCyc, so a group may be only a fragment of its pathway.

- ATP + Nicotinamide adenine dinucleotide => ADP + Nicotinamide adenine dinucleotide phosphate + H+ in the cytosol. NAD kinase, no gene assigned.
- Nicotinate D-ribonucleoside + Phosphate <=> Nicotinate + Alpha-D-Ribose 1-phosphate + H+ in the cytosol. Nucleotide phosphatase, no gene assigned.
- Phosphate + N Ribosylnicotinamide <=> Nicotinamide + Alpha-D-Ribose 1-phosphate + H+ in the cytosol. Purine-nucleoside phosphorylase, no gene assigned.
- GcvH N6-(lipoyl)lysine + Glycine + H+ => CO2 + S-Aminomethyldihydrolipoylprotein (gcvH) in the cytosol. Glycine-cleavage complex, no gene assigned.
- S-Aminomethyldihydrolipoylprotein (gcvH) + 5,6,7,8-Tetrahydrofolate => Dihydrolipolprotein (gcvH) + 5,10-Methylenetetrahydrofolate + Ammonium in the cytosol. Glycine cleavage complex, no gene assigned.
- Dihydrolipolprotein (gcvH) + Nicotinamide adenine dinucleotide <=> GcvH N6-(lipoyl)lysine + H+ + Nicotinamide adenine dinucleotide - reduced in the cytosol. Glycine-cleavage complex, no gene assigned.